Organism: Bos taurus
Category: Metabolite Pathway / Metabolic
Propagated by homology from SMP0034246

## Description
A triglyceride (TG, triacylglycerol, TAG, or triacylglyceride) is an ester derived from glycerol and three fatty acids. Triglycerides are the main constituents of body fat in humans and other animals, as well as vegetable fat. They are also present in the blood to enable the bidirectional transference of adipose fat and blood glucose from the liver, and are a major component of human skin oils. (Wikipedia) De novo biosynthesis of triglycerides is also known as the phosphatidic acid pathway, and it is mainly associated with the liver and adipose tissue. All membrane-localized enzymes are coloured dark green in the image. First, dihydroxyacetone phosphate (or glycerone phosphate) from glycolysis is used by the cytosolic enzyme glycerol-3-phosphate dehydrogenase [NAD(+)] to synthesize sn-glycerol 3-phosphate. Second, the mitochondrial outer membrane enzyme glycerol-3-phosphate acyltransferase esterifies an acyl-group to the sn-1 position of sn-glycerol 3-phosphate to form 1-acyl-sn-glycerol 3-phosphate (lysophosphatidic acid or LPA). The next three steps are localized to the endoplasmic reticulum membrane. The enzyme 1-acyl-sn-glycerol-3-phosphate acyltransferase converts LPA into phosphatidic acid (1,2-diacyl-sn-glycerol 3-phosphate) by esterifying an acyl-group to the sn-2 position of the glycerol backbone. Next, magnesium-dependent phosphatidate phosphatase catalyzes the conversion of phosphatidic acid into diacylglycerol. Last, the enzyme diacylglycerol O-acyltransferase synthesizes triacylglycerol from diacylglycerol and a fatty acyl-CoA.

## Reactions among these elements
1. Dihydroxyacetone phosphate + NADH => Glycerol 3-phosphate + NAD; catalysed by Glycerol-3-phosphate dehydrogenase [NAD(+)], cytoplasmic (GPD1)
2. Eicosanoyl-CoA + Glycerol 3-phosphate => Coenzyme A + LysoPA(20:0/0:0); catalysed by Glycerol-3-phosphate acyltransferase (GNPAT)
3. LysoPA(20:0/0:0) + Isooctadecanoyl-CoA => Coenzyme A + PA(20:0/i-18:0); catalysed by 1-Acyl-sn-glycerol-3-phosphate acyltransferase (AGPAT1)
4. PA(20:0/i-18:0) + Water => DG(20:0/i-18:0/0:0) + Phosphate; catalysed by Phosphatidate phosphatase
5. DG(20:0/i-18:0/0:0) + Tridecanoyl-CoA => TG(20:0/i-18:0/13:0) + Coenzyme A; catalysed by Diacylglycerol O-acyltransferase

## Proteins
Glycerol-3-phosphate dehydrogenase [NAD(+)], cytoplasmic (GPD1, Q5EA88)

## Metabolites
Coenzyme A; DG(20:0/i-18:0/0:0); Dihydroxyacetone phosphate; Eicosanoyl-CoA; Glycerol 3-phosphate; Hydrogen Ion; Isooctadecanoyl-CoA; LysoPA(20:0/0:0); NAD; NADH; PA(20:0/i-18:0); Phosphate; TG(20:0/i-18:0/13:0); Tridecanoyl-CoA; Water

## References
PMID 16305752, PMID 16276094, PMID 11860120, PMID 19393038, PMID 11827942, PMID 12077321

Pathway: De Novo Triacylglycerol Biosynthesis TG(20:0/i-18:0/13:0) (SMP0159944, PW161613)